Phenylalanine metabolism in Caldicellulosiruptor bescii (strain ATCC BAA-1888 / DSM 6725 / Z-1320)
Subsystem of Path2Models BMID000000140995, a genome-scale metabolic model of Caldicellulosiruptor bescii (strain ATCC BAA-1888 / DSM 6725 / Z-1320). It holds 7 reactions and 12 genes.
The model assigns no subsystems; reactions are grouped by the KEGG pathway of their KEGG reaction, so a group may be only a fragment of its pathway. Arrows are two-way because the pipeline did not curate directions.

- diphosphate(3-) + AMP + phenylacetyl-CoA(4-) <=> CoA + ATP + phenylacetate in the intracellular. Phenylacetate:CoA ligase (EC 6.2.1.-, 6.2.1.30), encoded by ATHE_RS05055 [Athe_1010] or ATHE_RS07500 [Athe_1504] or ATHE_RS07515 [Athe_1507] or ATHE_RS10225 [Athe_2035] or MetaCyc_GH8H_1028_MONOMER or MetaCyc_GH8H_1524_MONOMER or MetaCyc_GH8H_1527_MONOMER.
- 2-oxoglutarate + L-phenylalanine <=> keto-phenylpyruvate + L-glutamate in the intracellular. L-Phenylalanine:2-oxoglutarate aminotransferase (EC 2.6.1.1, 2.6.1.24, 2.6.1.42, 2.6.1.5, 2.6.1.57, 2.6.1.58, 2.6.1.60, 2.6.1.7, 2.6.1.9), encoded by hisC [Athe_0846] or hisC [Athe_1477] or ATHE_RS05645 [Athe_1128] or MetaCyc_GH8H_557_MONOMER.
- H2O + NAD(+) + L-phenylalanine <=> H(+) + NADH(2-) + NH4(+) + keto-phenylpyruvate in the intracellular. L-phenylalanine:NAD+ oxidoreductase (deaminating) (EC 1.4.1.20, 1.4.1.9), encoded by hisC [Athe_0846] or ATHE_RS05645 [Athe_1128] or hisC [Athe_1477].
- H(+) + NADH(2-) + acetyl-CoA(4-) <=> CoA + acetaldehyde + NAD(+) in the intracellular. acetaldehyde:NAD+ oxidoreductase (CoA-acetylating) (EC 1.2.1.10), no gene assigned.
- H2O + dioxygen + L-phenylalanine <=> NH4(+) + keto-phenylpyruvate + hydrogen peroxide in the intracellular. L-Phenylalanine:oxygen oxidoreductase (deaminating) (EC 1.4.3.2), encoded by hisC [Athe_0846] or ATHE_RS05645 [Athe_1128] or hisC [Athe_1477].
- pyruvate + L-phenylalanine <=> keto-phenylpyruvate + L-alanine zwitterion in the intracellular. L-phenylalanine:pyruvate aminotransferase (EC 2.6.1.58), encoded by hisC [Athe_0846] or ATHE_RS05645 [Athe_1128] or hisC [Athe_1477].
- benzoate + glycine <=> N-benzoylglycine + H2O in the intracellular. N-Benzoylglycine amidohydrolase (EC 3.5.1.32), encoded by ATHE_RS09585 [Athe_1911] or MetaCyc_GH8H_1949_MONOMER.